Alanine, aspartate and glutamate metabolism in Limosilactobacillus ingluviei
Subsystem of Lactobacillus ingluviei strain DSM 14792 (Tjmoutinho/Lactobacillus), a genome-scale metabolic model of Limosilactobacillus ingluviei. It holds 11 reactions and 14 genes.
The model file names no subsystems; reactions are grouped by the subsystem or pathway that their identifiers have in BiGG, VMH, KEGG or MetaCyc, so a group may be only a fragment of its pathway.

- H2O + NADP + 4-Oxobutanoate => NADPH + Succinate + 2 H+ in the cytosol. Succinate-semialdehyde:NADP+ oxidoreductase (EC 1.2.1.16, 1.2.1.79), encoded by 148604_._4_._peg_._1227.
- H2O + N-Acetyl-L-aspartate <=> Acetate + L-Aspartate in the cytosol. N-Acetyl-L-aspartate amidohydrolase (EC 3.5.1.15), encoded by 148604_._4_._peg_._278.
- ATP + NH3 + L-Aspartate => PPi + AMP + 2 H+ + L-Asparagine in the cytosol. L-Aspartate:ammonia ligase (AMP-forming) (EC 6.3.1.1, 6.3.5.4), encoded by 148604_._4_._peg_._1361.
- H2O + L-Asparagine => NH3 + L-Aspartate in the cytosol. L-Asparagine amidohydrolase (EC 3.5.1.1, 3.5.1.38), encoded by 148604_._4_._peg_._1952 or 148604_._4_._peg_._518.
- 2-Oxoglutarate + L-Aspartate <=> L-Glutamate + Oxaloacetate in the cytosol. L-Aspartate:2-oxoglutarate aminotransferase (EC 2.6.1.1), encoded by 148604_._4_._peg_._1458 or 148604_._4_._peg_._174 or 148604_._4_._peg_._1925 or 148604_._4_._peg_._275.
- ATP + NH3 + L-Glutamate => ADP + Phosphate + L-Glutamine + H+ in the cytosol. L-Glutamate:ammonia ligase (ADP-forming) (EC 6.3.1.2), encoded by 148604_._4_._peg_._1669.
- H2O + NADP + L-Glutamate <=> NADPH + NH3 + 2-Oxoglutarate + H+ in the cytosol. L-Glutamate:NADP+ oxidoreductase (deaminating) (EC 1.4.1.3, 1.4.1.4), encoded by 148604_._4_._peg_._171.
- ATP + L-Aspartate + Citrulline <=> PPi + AMP + 2 H+ + L-Argininosuccinate in the cytosol. L-Citrulline:L-aspartate ligase (AMP-forming) (EC 6.3.4.5), encoded by 148604_._4_._peg_._158.
- L-Argininosuccinate <=> L-Arginine + Fumarate in the cytosol. 2-(Nomega-L-arginino)succinate arginine-lyase (fumarate-forming) (EC 4.3.2.1), encoded by 148604_._4_._peg_._159.
- H2O + NAD + 4-Oxobutanoate => NADH + Succinate + 2 H+ in the cytosol. Succinate-semialdehyde:NAD+ oxidoreductase (EC 1.2.1.16, 1.2.1.24), encoded by 148604_._4_._peg_._1227.
- H2O + 2 ATP + CO2 + NH3 <=> 2 ADP + Phosphate + 3 H+ + Carbamoylphosphate in the cytosol. Carbon-dioxide:ammonia ligase (ADP-forming,carbamate-phosphorylating) (EC 6.3.4.16, 6.3.4.16-), encoded by 148604_._4_._peg_._409.

Genes: 148604_._4_._peg_._1227, 148604_._4_._peg_._159, 148604_._4_._peg_._278, 148604_._4_._peg_._1361, 148604_._4_._peg_._1669, 148604_._4_._peg_._409, 148604_._4_._peg_._171, 148604_._4_._peg_._1458, 148604_._4_._peg_._174, 148604_._4_._peg_._1925, 148604_._4_._peg_._275, 148604_._4_._peg_._158, 148604_._4_._peg_._1952, 148604_._4_._peg_._518